Propanoate metabolism in Staphylococcus aureus M1320
Subsystem of AGORA2 Staphylococcus aureus M1320, a genome-scale metabolic model of Staphylococcus aureus M1320, version 2.01. It holds 5 reactions and 7 genes.

- Acetoacetate + ATP + Coenzyme A -> Acetoacetyl-CoA + AMP + Diphosphate in the cytosol. Acetoacetyl Coenzyme A:Acetate Coa-Transferase (EC 6.2.1.16), encoded by unknown gene and (U7Q_RS16350 or U7Q_RS16080 or U7Q_RS04570). Rhea 16120; KEGG R01357; MetaNetX MNXR95136.
- 2-Oxobutanoate + Coenzyme A -> Formate + Propanoyl-CoA in the cytosol. 2-Oxobutanoate formate lyase (EC 2.3.1.54), encoded by U7Q_RS16310. MetaNetX MNXR3938.
- hydrogenphosphate + Propanoyl-CoA -> Coenzyme A + Propanoyl phosphate in the cytosol. Phosphate acetyltransferase (EC 2.3.1.8), encoded by U7Q_RS04635. MetaNetX MNXR4501.
- ADP + Propanoyl phosphate <-> ATP + Propionate in the cytosol. Propionate kinase (EC 2.7.2.1), encoded by U7Q_RS10035. MetaNetX MNXR4375.
- ATP + Coenzyme A + Propionate -> ADP + hydrogenphosphate + Propanoyl-CoA in the cytosol. Acetate Coenzyme A Ligase (ADP-Forming) (EC 6.2.1.13), encoded by U7Q_RS10145 and unknown gene. MetaNetX MNXR95221.